gapfilled_cpd00015_c0 (C-CoMP-STC/GEM-mit1002): Glycerolipid metabolism
Organism: an organism or community that the file does not name
5 reactions and 8 genes.
The model file names no subsystems; reactions are grouped by the subsystem or pathway that their identifiers have in BiGG, VMH, KEGG or MetaCyc, so a group may be only a fragment of its pathway.

1. ATP:glycerol 3-phosphotransferase (rxn00615_c0), EC 2.7.1.30
   ATP + Glycerol → ADP + H+ + Glycerol-3-phosphate  (cytosol)
   Genes: 191

2. Glycerol:NAD+ oxidoreductase (rxn00763_c0), EC 1.1.1.-, 1.1.1.1, 1.1.1.21
   NAD + Glycerol ⇌ NADH + H+ + D-Glyceraldehyde  (cytosol)
   Genes: 616 or 1394 or 3149 or 358 or 1446

3. D-Glyceraldehyde:NAD+ oxidoreductase (rxn01286_c0), EC 1.2.1.3
   H2O + NAD + D-Glyceraldehyde → NADH + 2 H+ + Glycerate  (cytosol)
   Genes: 517 or 3212

4. propane-1,3-diol:NAD+ 1-oxidoreductase (rxn02235_c0), EC 1.1.1.202
   NAD + 1,3-Propanediol ⇌ NADH + H+ + 3-Hydroxypropanal  (cytosol)

5. glycerol:NAD+ 2-oxidoreductase (rxn00762_c0), EC 1.1.1.6
   NAD + Glycerol ⇌ NADH + H+ + Glycerone  (cytosol)

Genes: 191, 616, 1394, 3149, 358, 1446, 517, 3212